Path2Models BMID000000141756: Fatty acid elongation
Organism: Corynebacterium diphtheriae (strain HC04)
7 reactions and 7 genes.
The model assigns no subsystems; reactions are grouped by the KEGG pathway of their KEGG reaction, so a group may be only a fragment of its pathway. Arrows are two-way because the pipeline did not curate directions.

1. (S)-Hydroxyhexanoyl-CoA hydro-lyase, EC 4.2.1.-, 4.2.1.17, 4.2.1.74
   H2O + trans-hex-2-enoyl-CoA ⇌ (S)-3-hydroxyhexanoyl-CoA  (intracellular)
   Genes: CDHC04_0717

2. (S)-Hydroxyoctanoyl-CoA hydro-lyase, EC 4.2.1.17, 4.2.1.74
   H2O + trans-oct-2-enoyl-CoA ⇌ (S)-3-hydroxyoctanoyl-CoA  (intracellular)
   Genes: CDHC04_0717

3. (S)-Hydroxydecanoyl-CoA hydro-lyase, EC 4.2.1.17, 4.2.1.74
   H2O + trans-dec-2-enoyl-CoA ⇌ (S)-3-hydroxydecanoyl-CoA  (intracellular)
   Genes: CDHC04_0717 or MetaCyc_GHZI_739_MONOMER or MetaCyc_GHZI_828_MONOMER

4. (S)-3-Hydroxydodecanoyl-CoA hydro-lyase, EC 4.2.1.17, 4.2.1.74
   H2O + trans-dodec-2-enoyl-CoA(4-) ⇌ (S)-3-hydroxylauroyl-CoA  (intracellular)
   Genes: CDHC04_0717

5. (S)-3-Hydroxytetradecanoyl-CoA hydro-lyase, EC 4.2.1.17, 4.2.1.74
   H2O + trans-tetradec-2-enoyl-CoA ⇌ (S)-3-hydroxytetradecanoyl-CoA  (intracellular)
   Genes: CDHC04_0717

6. (S)-3-Hydroxyhexadecanoyl-CoA hydro-lyase, EC 4.2.1.17, 4.2.1.74
   H2O + (E)-hexadec-2-enoyl-CoA ⇌ (S)-3-hydroxypalmitoyl-CoA  (intracellular)
   Genes: CDHC04_0717

7. Palmitoyl-CoA hydrolase, EC 3.1.2.2, 3.1.2.22
   H2O + palmitoyl-CoA ⇌ H(+) + palmitate + CoA  (intracellular)
   Genes: CDHC04_1284 or CDHC04_0296 or CDHC04_0297 or CDHC04_1622

Genes: CDHC04_0717, MetaCyc_GHZI_739_MONOMER, MetaCyc_GHZI_828_MONOMER, CDHC04_1284, CDHC04_0296, CDHC04_0297, CDHC04_1622